Opt83333_1.gapfilled (migp11/consistency-analysis): Triacylglycerol metabolism
Organism: an organism or community that the file does not name
84 reactions and 2 genes.

1. Phospholipase A2 (phosphatidate, n-C18:0) (periplasm) (rxn09149), EC 3.1.1.4
   H2O + 1,2-dioctadecanoyl-sn-glycerol 3-phosphate ⇌ ocdca + H+ + 1-octadecanoyl-sn-glycerol 3-phosphate  (cytosol)
   Genes: peg.3746

2. Phospholipase A1 (phosphatidylglycerol, n-C18:0) (periplasm) (rxn09142), EC 3.1.1.32
   H2O + Phosphatidylglycerol dioctadecanoyl ⇌ ocdca + 2-Acyl-sn-glycero-3-phosphoglycerol octadecanoyl + H+  (cytosol)
   Genes: peg.3746

3. Lysophospholipase L2 (2-acylglycerophosphoethanolamine, n-C18:0) (rxn08843), EC 3.1.1.5
   H2O + 2-Acyl-sn-glycero-3-phosphoethanolamine (n-C18:0) ⇌ Glycerophosphoethanolamine + H+ + ocdca  (cytosol)
   Genes: peg.3752

4. Lysophospholipase L2 (2-acylglycerophosphoethanolamine, n-C14:1) (rxn08840), EC 3.1.1.5
   H2O + 2-Acyl-sn-glycero-3-phosphoethanolamine tetradec-7-enoyl ⇌ H+ + Glycerophosphoethanolamine + tetradecenoate  (cytosol)
   Genes: peg.3752

5. Lysophospholipase L2 (2-acylglycerophosphoethanolamine, n-C18:1) (rxn08844), EC 3.1.1.5
   H2O + 2-Acyl-sn-glycero-3-phosphoethanolamine octadec-11-enoyl ⇌ H+ + Glycerophosphoethanolamine + octadecenoate  (cytosol)
   Genes: peg.3752

6. Lysophospholipase L1 (2-acylglycerophosphoethanolamine, n-C14:0) (periplasm) (rxn08804), EC 3.1.1.5
   H2O + 1-Acyl-sn-glycero-3-phosphoethanolamine tetradecanoyl ⇌ H+ + Glycerophosphoethanolamine + Myristic acid  (cytosol)
   Genes: peg.3752

7. Lysophospholipase L1 (2-acylglycerophosphoethanolamine, n-C14:1) (periplasm) (rxn08805), EC 3.1.1.5
   H2O + 1-Acyl-sn-glycero-3-phosphoethanolamine tetradec-7-enoyl ⇌ tetradecenoate + Glycerophosphoethanolamine + H+  (cytosol)
   Genes: peg.3752

8. Lysophospholipase L1 (2-acylglycerophosphoethanolamine, n-C16:0) (periplasm) (rxn08806), EC 3.1.1.5
   H2O + 1-Acyl-sn-glycero-3-phosphoethanolamine hexadecanoyl ⇌ Glycerophosphoethanolamine + H+ + Palmitate  (cytosol)
   Genes: peg.3752

9. Lysophospholipase L1 (2-acylglycerophosphotidate, n-C16:0) (periplasm) (rxn08799), EC 3.1.1.5
   1-hexadecanoyl-sn-glycerol 3-phosphate + H2O ⇌ L-Glycerol 1-phosphate + H+ + Palmitate  (cytosol)
   Genes: peg.3752

10. Lysophospholipase L2 (2-acylglycerophosphotidate, n-C14:1) (rxn08819), EC 3.1.1.5
   2-tetradec-7-enoyl-sn-glycerol 3-phosphate + H2O ⇌ H+ + L-Glycerol 1-phosphate + tetradecenoate  (cytosol)
   Genes: peg.3752

11. Lysophospholipase L1 (2-acylglycerophosphotidate, n-C14:1) (periplasm) (rxn08798), EC 3.1.1.5
   1-tetradec-7-enoyl-sn-glycerol 3-phosphate + H2O ⇌ L-Glycerol 1-phosphate + H+ + tetradecenoate  (cytosol)
   Genes: peg.3752

12. Lysophospholipase L1 (2-acylglycerophosphotidate, n-C12:0) (periplasm) (rxn08796), EC 3.1.1.5
   1-dodecanoyl-sn-glycerol 3-phosphate + H2O ⇌ L-Glycerol 1-phosphate + H+ + ddca  (cytosol)
   Genes: peg.3752

13. Lysophospholipase L1 (2-acylglycerophosphotidate, n-C14:0) (periplasm) (rxn08797), EC 3.1.1.5
   1-tetradecanoyl-sn-glycerol 3-phosphate + H2O ⇌ L-Glycerol 1-phosphate + H+ + Myristic acid  (cytosol)
   Genes: peg.3752

14. Lysophospholipase L1 (2-acylglycerophosphotidate, n-C18:0) (periplasm) (rxn08801), EC 3.1.1.5
   H2O + 1-octadecanoyl-sn-glycerol 3-phosphate ⇌ L-Glycerol 1-phosphate + ocdca + H+  (cytosol)
   Genes: peg.3752

15. Lysophospholipase L1 (2-acylglycerophosphotidate, n-C18:1) (periplasm) (rxn08802), EC 3.1.1.5
   1-octadec-11-enoyl-sn-glycerol 3-phosphate + H2O ⇌ L-Glycerol 1-phosphate + H+ + octadecenoate  (cytosol)
   Genes: peg.3752

16. Lysophospholipase L1 (2-acylglycerophosphotidate, n-C16:1) (periplasm) (rxn08800), EC 3.1.1.5
   H2O + 1-hexadec-9-enoyl-sn-glycerol 3-phosphate ⇌ hexadecenoate + H+ + L-Glycerol 1-phosphate  (cytosol)
   Genes: peg.3752

17. Lysophospholipase L2 (2-acylglycerophosphotidate, n-C12:0) (rxn08817), EC 3.1.1.5
   2-dodecanoyl-sn-glycerol 3-phosphate + H2O ⇌ L-Glycerol 1-phosphate + H+ + ddca  (cytosol)
   Genes: peg.3752

18. Lysophospholipase L2 (2-acylglycerophosphotidate, n-C14:0) (rxn08818), EC 3.1.1.5
   H2O + 2-tetradecanoyl-sn-glycerol 3-phosphate ⇌ L-Glycerol 1-phosphate + Myristic acid + H+  (cytosol)
   Genes: peg.3752

19. Lysophospholipase L2 (2-acylglycerophosphotidate, n-C18:0) (rxn08822), EC 3.1.1.5
   H2O + 2-octadecanoyl-sn-glycerol 3-phosphate ⇌ L-Glycerol 1-phosphate + ocdca + H+  (cytosol)
   Genes: peg.3752

20. Lysophospholipase L2 (2-acylglycerophosphotidate, n-C18:1) (rxn08823), EC 3.1.1.5
   2-octadec-11-enoyl-sn-glycerol 3-phosphate + H2O ⇌ L-Glycerol 1-phosphate + H+ + octadecenoate  (cytosol)
   Genes: peg.3752

21. Lysophospholipase L2 (2-acylglycerophosphotidate, n-C16:0) (rxn08820), EC 3.1.1.5
   H2O + 2-hexadecanoyl-sn-glycerol 3-phosphate ⇌ L-Glycerol 1-phosphate + H+ + Palmitate  (cytosol)
   Genes: peg.3752

22. Lysophospholipase L2 (2-acylglycerophosphotidate, n-C16:1) (rxn08821), EC 3.1.1.5
   H2O + 2-hexadec-9-enoyl-sn-glycerol 3-phosphate ⇌ L-Glycerol 1-phosphate + hexadecenoate + H+  (cytosol)
   Genes: peg.3752

23. Phospholipase A1 (phosphatidylglycerol, n-C16:1) (periplasm) (rxn09141), EC 3.1.1.32
   Phosphatidylglycerol dihexadec-9-enoyl + H2O ⇌ hexadecenoate + 2-Acyl-sn-glycero-3-phosphoglycerol hexadec-9-enoyl + H+  (cytosol)
   Genes: peg.3746

24. Phospholipase A1 (phosphatidylethanolamine, n-C16:1) (periplasm) (rxn09134), EC 3.1.1.32
   H2O + phosphatidylethanolamine dihexadec-9enoyl ⇌ hexadecenoate + H+ + 2-Acyl-sn-glycero-3-phosphoethanolamine hexadec-9-enoyl  (cytosol)
   Genes: peg.3746

25. Phospholipase A2 (phosphatidylethanolamine, n-C16:1) (periplasm) (rxn09155), EC 3.1.1.4
   H2O + phosphatidylethanolamine dihexadec-9enoyl ⇌ 1-Acyl-sn-glycero-3-phosphoethanolamine hexadec-9-enoyl + hexadecenoate + H+  (cytosol)
   Genes: peg.3746

26. Lysophospholipase L2 (2-acylglycerophosphoglycerol, n-C16:1) (rxn08849), EC 3.1.1.5
   H2O + 2-Acyl-sn-glycero-3-phosphoglycerol hexadec-9-enoyl ⇌ hexadecenoate + H+ + Glycerophosphoglycerol  (cytosol)
   Genes: peg.3752

27. Lysophospholipase L1 (2-acylglycerophosphoglycerol, n-C18:1) (periplasm) (rxn08816), EC 3.1.1.5
   1-Acyl-sn-glycero-3-phosphoglycerol octadec-11-enoyl + H2O ⇌ H+ + octadecenoate + Glycerophosphoglycerol  (cytosol)
   Genes: peg.3752

28. Lysophospholipase L2 (2-acylglycerophosphoglycerol, n-C16:0) (rxn08848), EC 3.1.1.5
   H2O + 2-Acyl-sn-glycero-3-phosphoglycerol hexadecanoyl ⇌ H+ + Palmitate + Glycerophosphoglycerol  (cytosol)
   Genes: peg.3752

29. Phospholipase A1 (phosphatidylglycerol, n-C16:0) (periplasm) (rxn09140), EC 3.1.1.32
   H2O + Phosphatidylglycerol dihexadecanoyl ⇌ H+ + Palmitate + 2-Acyl-sn-glycero-3-phosphoglycerol hexadecanoyl  (cytosol)
   Genes: peg.3746

30. Phospholipase A2 (phosphatidate, n-C16:0) (periplasm) (rxn09147), EC 3.1.1.4
   H2O + 1,2-dihexadecanoyl-sn-glycerol 3-phosphate ⇌ 1-hexadecanoyl-sn-glycerol 3-phosphate + H+ + Palmitate  (cytosol)
   Genes: peg.3746

31. Phospholipase A2 (phosphatidylethanolamine, n-C16:0) (periplasm) (rxn09154), EC 3.1.1.4
   H2O + phosphatidylethanolamine dihexadecanoyl ⇌ H+ + Palmitate + 1-Acyl-sn-glycero-3-phosphoethanolamine hexadecanoyl  (cytosol)
   Genes: peg.3746

32. Phospholipase A2 (phosphatidylglycerol, n-C16:0) (periplasm) (rxn09161), EC 3.1.1.4
   H2O + Phosphatidylglycerol dihexadecanoyl ⇌ 1-Acyl-sn-glycero-3-phosphoglycerol hexadecanoyl + H+ + Palmitate  (cytosol)
   Genes: peg.3746

33. Lysophospholipase L1 (2-acylglycerophosphoglycerol, n-C16:0) (periplasm) (rxn08813), EC 3.1.1.5
   1-Acyl-sn-glycero-3-phosphoglycerol hexadecanoyl + H2O ⇌ H+ + Palmitate + Glycerophosphoglycerol  (cytosol)
   Genes: peg.3752

34. Phospholipase A1 (phosphatidate, n-C16:0) (periplasm) (rxn09126), EC 3.1.1.32
   1,2-dihexadecanoyl-sn-glycerol 3-phosphate + H2O ⇌ H+ + Palmitate + 2-hexadecanoyl-sn-glycerol 3-phosphate  (cytosol)
   Genes: peg.3746

35. Phospholipase A1 (phosphatidylethanolamine, n-C16:0) (periplasm) (rxn09133), EC 3.1.1.32
   H2O + phosphatidylethanolamine dihexadecanoyl ⇌ 2-Acyl-sn-glycero-3-phosphoethanolamine (n-C16:0) + Palmitate + H+  (cytosol)
   Genes: peg.3746

36. Lysophospholipase L2 (2-acylglycerophosphoethanolamine, n-C16:0) (rxn08841), EC 3.1.1.5
   H2O + 2-Acyl-sn-glycero-3-phosphoethanolamine (n-C16:0) ⇌ Glycerophosphoethanolamine + H+ + Palmitate  (cytosol)
   Genes: peg.3752

37. Lysophospholipase L1 (2-acylglycerophosphoethanolamine, n-C16:1) (periplasm) (rxn08807), EC 3.1.1.5
   1-Acyl-sn-glycero-3-phosphoethanolamine hexadec-9-enoyl + H2O ⇌ hexadecenoate + H+ + Glycerophosphoethanolamine  (cytosol)
   Genes: peg.3752

38. Lysophospholipase L1 (2-acylglycerophosphoethanolamine, n-C12:0) (periplasm) (rxn08803), EC 3.1.1.5
   H2O + 1-Acyl-sn-glycero-3-phosphoethanolamine dodecanoyl ⇌ H+ + Glycerophosphoethanolamine + ddca  (cytosol)
   Genes: peg.3752

39. Lysophospholipase L1 (2-acylglycerophosphoethanolamine, n-C18:1) (periplasm) (rxn08809), EC 3.1.1.5
   H2O + L-2-Lysophosphatidylethanolamine ⇌ H+ + Glycerophosphoethanolamine + octadecenoate  (cytosol)
   Genes: peg.3752

40. Lysophospholipase L2 (2-acylglycerophosphoethanolamine, n-C14:0) (rxn08839), EC 3.1.1.5
   H2O + 2-Acyl-sn-glycero-3-phosphoethanolamine tetradecanoyl ⇌ Glycerophosphoethanolamine + H+ + Myristic acid  (cytosol)
   Genes: peg.3752

41. Lysophospholipase L2 (2-acylglycerophosphoethanolamine, n-C12:0) (rxn08838), EC 3.1.1.5
   H2O + 2-Acyl-sn-glycero-3-phosphoethanolamine dodecanoyl ⇌ Glycerophosphoethanolamine + H+ + ddca  (cytosol)
   Genes: peg.3752

42. Lysophospholipase L2 (2-acylglycerophosphoethanolamine, n-C16:1) (rxn08842), EC 3.1.1.5
   H2O + 2-Acyl-sn-glycero-3-phosphoethanolamine hexadec-9-enoyl ⇌ hexadecenoate + H+ + Glycerophosphoethanolamine  (cytosol)
   Genes: peg.3752

43. Phospholipase A2 (phosphatidylglycerol, n-C16:1) (periplasm) (rxn09162), EC 3.1.1.4
   Phosphatidylglycerol dihexadec-9-enoyl + H2O ⇌ 1-Acyl-sn-glycero-3-phosphoglycerol hexadec-9-enoyl + hexadecenoate + H+  (cytosol)
   Genes: peg.3746

44. Phospholipase A2 (phosphatidate, n-C16:1) (periplasm) (rxn09148), EC 3.1.1.4
   H2O + 1,2-dihexadec-9-enoyl-sn-glycerol 3-phosphate ⇌ hexadecenoate + H+ + 1-hexadec-9-enoyl-sn-glycerol 3-phosphate  (cytosol)
   Genes: peg.3746

45. Lysophospholipase L1 (2-acylglycerophosphoglycerol, n-C16:1) (periplasm) (rxn08814), EC 3.1.1.5
   1-Acyl-sn-glycero-3-phosphoglycerol hexadec-9-enoyl + H2O ⇌ hexadecenoate + H+ + Glycerophosphoglycerol  (cytosol)
   Genes: peg.3752

46. Lysophospholipase L2 (2-acylglycerophosphoglycerol, n-C12:0) (rxn08845), EC 3.1.1.5
   2-Acyl-sn-glycero-3-phosphoglycerol dodecanoyl + H2O ⇌ H+ + ddca + Glycerophosphoglycerol  (cytosol)
   Genes: peg.3752

47. Phospholipase A2 (phosphatidate, n-C12:0) (periplasm) (rxn09144), EC 3.1.1.4
   H2O + 1,2-didodecanoyl-sn-glycerol 3-phosphate ⇌ H+ + 1-dodecanoyl-sn-glycerol 3-phosphate + ddca  (cytosol)
   Genes: peg.3746

48. Phospholipase A2 (phosphatidylglycerol, n-C12:0) (periplasm) (rxn09158), EC 3.1.1.4
   H2O + Phosphatidylglycerol didodecanoyl ⇌ 1-Acyl-sn-glycero-3-phosphoglycerol dodecanoyl + H+ + ddca  (cytosol)
   Genes: peg.3746

49. Phospholipase A2 (phosphatidylethanolamine, n-C12:0) (periplasm) (rxn09151), EC 3.1.1.4
   H2O + phosphatidylethanolamine didodecanoyl ⇌ H+ + 1-Acyl-sn-glycero-3-phosphoethanolamine dodecanoyl + ddca  (cytosol)
   Genes: peg.3746

50. Lysophospholipase L1 (2-acylglycerophosphoglycerol, n-C12:0) (periplasm) (rxn08810), EC 3.1.1.5
   1-Acyl-sn-glycero-3-phosphoglycerol dodecanoyl + H2O ⇌ H+ + ddca + Glycerophosphoglycerol  (cytosol)
   Genes: peg.3752

51. Phospholipase A1 (phosphatidate, n-C12:0) (periplasm) (rxn09123), EC 3.1.1.32
   1,2-didodecanoyl-sn-glycerol 3-phosphate + H2O ⇌ 2-dodecanoyl-sn-glycerol 3-phosphate + H+ + ddca  (cytosol)
   Genes: peg.3746

52. Phospholipase A1 (phosphatidylethanolamine, n-C12:0) (periplasm) (rxn09130), EC 3.1.1.32
   H2O + phosphatidylethanolamine didodecanoyl ⇌ H+ + 2-Acyl-sn-glycero-3-phosphoethanolamine dodecanoyl + ddca  (cytosol)
   Genes: peg.3746

53. Phospholipase A1 (phosphatidylglycerol, n-C12:0) (periplasm) (rxn09137), EC 3.1.1.32
   H2O + Phosphatidylglycerol didodecanoyl ⇌ H+ + 2-Acyl-sn-glycero-3-phosphoglycerol dodecanoyl + ddca  (cytosol)
   Genes: peg.3746

54. Lysophospholipase L2 (2-acylglycerophosphoglycerol, n-C14:0) (rxn08846), EC 3.1.1.5
   2-Acyl-sn-glycero-3-phosphoglycerol tetradecanoyl + H2O ⇌ Myristic acid + H+ + Glycerophosphoglycerol  (cytosol)
   Genes: peg.3752

55. Lysophospholipase L2 (2-acylglycerophosphoglycerol, n-C18:1) (rxn08851), EC 3.1.1.5
   H2O + 2-Acyl-sn-glycero-3-phosphoglycerol octadec-11-enoyl ⇌ H+ + octadecenoate + Glycerophosphoglycerol  (cytosol)
   Genes: peg.3752

56. Lysophospholipase L2 (2-acylglycerophosphoglycerol, n-C18:0) (rxn08850), EC 3.1.1.5
   2-Acyl-sn-glycero-3-phosphoglycerol octadecanoyl + H2O ⇌ ocdca + H+ + Glycerophosphoglycerol  (cytosol)
   Genes: peg.3752

57. Phospholipase A2 (phosphatidylglycerol, n-C18:0) (periplasm) (rxn09163), EC 3.1.1.4
   H2O + Phosphatidylglycerol dioctadecanoyl ⇌ ocdca + H+ + 1-Acyl-sn-glycero-3-phosphoglycerol octadecanoyl  (cytosol)
   Genes: peg.3746

58. Lysophospholipase L1 (2-acylglycerophosphoglycerol, n-C18:0) (periplasm) (rxn08815), EC 3.1.1.5
   H2O + 1-Acyl-sn-glycero-3-phosphoglycerol octadecanoyl ⇌ H+ + ocdca + Glycerophosphoglycerol  (cytosol)
   Genes: peg.3752

59. Phospholipase A1 (phosphatidate, n-C18:0) (periplasm) (rxn09128), EC 3.1.1.32
   H2O + 1,2-dioctadecanoyl-sn-glycerol 3-phosphate ⇌ H+ + ocdca + 2-octadecanoyl-sn-glycerol 3-phosphate  (cytosol)
   Genes: peg.3746

60. Phospholipase A1 (phosphatidylethanolamine, n-C18:0) (periplasm) (rxn09135), EC 3.1.1.32
   phosphatidylethanolamine dioctadecanoyl + H2O ⇌ ocdca + H+ + 2-Acyl-sn-glycero-3-phosphoethanolamine (n-C18:0)  (cytosol)
   Genes: peg.3746

61. Phospholipase A2 (phosphatidylethanolamine, n-C18:0) (periplasm) (rxn09156), EC 3.1.1.4
   phosphatidylethanolamine dioctadecanoyl + H2O ⇌ ocdca + L-2-Lysophosphatidylethanolamine + 3 H+  (cytosol)
   Genes: peg.3746

62. Phospholipase A2 (phosphatidylethanolamine, n-C18:1) (periplasm) (rxn09157), EC 3.1.1.4
   phosphatidylethanolamine dioctadec-11-enoyl + H2O ⇌ L-2-Lysophosphatidylethanolamine + H+ + octadecenoate  (cytosol)
   Genes: peg.3746

63. Lysophospholipase L1 (2-acylglycerophosphoethanolamine, n-C18:0) (periplasm) (rxn08808), EC 3.1.1.5
   H2O + H+ + L-2-Lysophosphatidylethanolamine → Glycerophosphoethanolamine + ocdca  (cytosol)
   Genes: peg.3752

64. Phospholipase A1 (phosphatidylglycerol, n-C18:1) (periplasm) (rxn09143), EC 3.1.1.32
   Phosphatidylglycerol dioctadec-11-enoyl + H2O ⇌ H+ + octadecenoate + 2-Acyl-sn-glycero-3-phosphoglycerol octadec-11-enoyl  (cytosol)
   Genes: peg.3746

65. Phospholipase A2 (phosphatidylglycerol, n-C18:1) (periplasm) (rxn09164), EC 3.1.1.4
   H2O + Phosphatidylglycerol dioctadec-11-enoyl ⇌ octadecenoate + 1-Acyl-sn-glycero-3-phosphoglycerol octadec-11-enoyl + H+  (cytosol)
   Genes: peg.3746

66. Phospholipase A1 (phosphatidate, n-C18:1) (periplasm) (rxn09129), EC 3.1.1.32
   H2O + 1,2-dioctadec-11-enoyl-sn-glycerol 3-phosphate ⇌ 2-octadec-11-enoyl-sn-glycerol 3-phosphate + H+ + octadecenoate  (cytosol)
   Genes: peg.3746

67. Phospholipase A1 (phosphatidylethanolamine, n-C18:1) (periplasm) (rxn09136), EC 3.1.1.32
   phosphatidylethanolamine dioctadec-11-enoyl + H2O ⇌ H+ + 2-Acyl-sn-glycero-3-phosphoethanolamine octadec-11-enoyl + octadecenoate  (cytosol)
   Genes: peg.3746

68. Phospholipase A2 (phosphatidate, n-C18:1) (periplasm) (rxn09150), EC 3.1.1.4
   H2O + 1,2-dioctadec-11-enoyl-sn-glycerol 3-phosphate ⇌ H+ + 1-octadec-11-enoyl-sn-glycerol 3-phosphate + octadecenoate  (cytosol)
   Genes: peg.3746

69. Lysophospholipase L1 (2-acylglycerophosphoglycerol, n-C14:1) (periplasm) (rxn08812), EC 3.1.1.5
   1-Acyl-sn-glycero-3-phosphoglycerol tetradec-7-enoyl + H2O ⇌ H+ + tetradecenoate + Glycerophosphoglycerol  (cytosol)
   Genes: peg.3752

70. Lysophospholipase L1 (2-acylglycerophosphoglycerol, n-C14:0) (periplasm) (rxn08811), EC 3.1.1.5
   H2O + 1-Acyl-sn-glycero-3-phosphoglycerol tetradecanoyl ⇌ Myristic acid + H+ + Glycerophosphoglycerol  (cytosol)
   Genes: peg.3752

71. Lysophospholipase L2 (2-acylglycerophosphoglycerol, n-C14:1) (rxn08847), EC 3.1.1.5
   2-Acyl-sn-glycero-3-phosphoglycerol tetradec-7-enoyl + H2O ⇌ tetradecenoate + H+ + Glycerophosphoglycerol  (cytosol)
   Genes: peg.3752

72. Phospholipase A2 (phosphatidate, n-C14:1) (periplasm) (rxn09146), EC 3.1.1.4
   H2O + 1,2-ditetradec-7-enoyl-sn-glycerol 3-phosphate ⇌ 1-tetradec-7-enoyl-sn-glycerol 3-phosphate + H+ + tetradecenoate  (cytosol)
   Genes: peg.3746

73. Phospholipase A2 (phosphatidylglycerol, n-C14:1) (periplasm) (rxn09160), EC 3.1.1.4
   H2O + Phosphatidylglycerol ditetradec-7-enoyl ⇌ 1-Acyl-sn-glycero-3-phosphoglycerol tetradec-7-enoyl + H+ + tetradecenoate  (cytosol)
   Genes: peg.3746

74. Phospholipase A1 (phosphatidylethanolamine, n-C14:1) (periplasm) (rxn09132), EC 3.1.1.32
   H2O + phosphatidylethanolamine ditetradec-7-enoyl ⇌ H+ + 2-Acyl-sn-glycero-3-phosphoethanolamine tetradec-7-enoyl + tetradecenoate  (cytosol)
   Genes: peg.3746

75. Phospholipase A1 (phosphatidate, n-C14:1) (periplasm) (rxn09125), EC 3.1.1.32
   H2O + 1,2-ditetradec-7-enoyl-sn-glycerol 3-phosphate ⇌ 2-tetradec-7-enoyl-sn-glycerol 3-phosphate + tetradecenoate + H+  (cytosol)
   Genes: peg.3746

76. Phospholipase A1 (phosphatidylglycerol, n-C14:1) (periplasm) (rxn09139), EC 3.1.1.32
   H2O + Phosphatidylglycerol ditetradec-7-enoyl ⇌ tetradecenoate + 2-Acyl-sn-glycero-3-phosphoglycerol tetradec-7-enoyl + H+  (cytosol)
   Genes: peg.3746

77. Phospholipase A2 (phosphatidylethanolamine, n-C14:1) (periplasm) (rxn09153), EC 3.1.1.4
   H2O + phosphatidylethanolamine ditetradec-7-enoyl ⇌ 1-Acyl-sn-glycero-3-phosphoethanolamine tetradec-7-enoyl + tetradecenoate + H+  (cytosol)
   Genes: peg.3746

78. Phospholipase A2 (phosphatidate, n-C14:0) (periplasm) (rxn09145), EC 3.1.1.4
   H2O + 1,2-ditetradecanoyl-sn-glycerol 3-phosphate ⇌ 1-tetradecanoyl-sn-glycerol 3-phosphate + H+ + Myristic acid  (cytosol)
   Genes: peg.3746

79. Phospholipase A2 (phosphatidylglycerol, n-C14:0) (periplasm) (rxn09159), EC 3.1.1.4
   H2O + Phosphatidylglycerol ditetradecanoyl ⇌ 1-Acyl-sn-glycero-3-phosphoglycerol tetradecanoyl + Myristic acid + H+  (cytosol)
   Genes: peg.3746

80. Phospholipase A2 (phosphatidylethanolamine, n-C14:0) (periplasm) (rxn09152), EC 3.1.1.4
   phosphatidylethanolamine ditetradecanoyl + H2O ⇌ Myristic acid + H+ + 1-Acyl-sn-glycero-3-phosphoethanolamine tetradecanoyl  (cytosol)
   Genes: peg.3746

81. Phospholipase A1 (phosphatidylethanolamine, n-C14:0) (periplasm) (rxn09131), EC 3.1.1.32
   phosphatidylethanolamine ditetradecanoyl + H2O ⇌ Myristic acid + H+ + 2-Acyl-sn-glycero-3-phosphoethanolamine tetradecanoyl  (cytosol)
   Genes: peg.3746

82. Phospholipase A1 (phosphatidate, n-C14:0) (periplasm) (rxn09124), EC 3.1.1.32
   H2O + 1,2-ditetradecanoyl-sn-glycerol 3-phosphate ⇌ Myristic acid + H+ + 2-tetradecanoyl-sn-glycerol 3-phosphate  (cytosol)
   Genes: peg.3746

83. Phospholipase A1 (phosphatidylglycerol, n-C14:0) (periplasm) (rxn09138), EC 3.1.1.32
   H2O + Phosphatidylglycerol ditetradecanoyl ⇌ 2-Acyl-sn-glycero-3-phosphoglycerol tetradecanoyl + H+ + Myristic acid  (cytosol)
   Genes: peg.3746

84. Phospholipase A1 (phosphatidate, n-C16:1) (periplasm) (rxn09127), EC 3.1.1.32
   1,2-dihexadec-9-enoyl-sn-glycerol 3-phosphate + H2O ⇌ H+ + 2-hexadec-9-enoyl-sn-glycerol 3-phosphate + hexadecenoate  (cytosol)
   Genes: peg.3746

Genes: peg.3752, peg.3746